Cardiolipin Biosynthesis CL(15:1(11Z)/15:1(11Z)/15:1(9Z)/23:1(9Z)) (PW011818)

Organism: Saccharomyces cerevisiae S288C
Source: YMDB

Reactions of these enzymes among the pathway's metabolites
1. PA(15:1(11Z)/15:1(11Z)) + Hydrogen Ion + Cytidine triphosphate => Pyrophosphate + CDP-DG(15:1(11Z)/15:1(11Z)); enzyme: Phosphatidate cytidylyltransferase (CDS1), Phosphatidate cytidylyltransferase, mitochondrial (TAM41)
2. CDP-DG(15:1(11Z)/15:1(11Z)) + Glycerol 3-phosphate => PGP(15:1(11Z)/15:1(11Z)) + Hydrogen Ion + Cytidine monophosphate; enzyme: CDP-diacylglycerol--glycerol-3-phosphate 3-phosphatidyltransferase (PGS1)
3. PGP(15:1(11Z)/15:1(11Z)) + Water => Phosphate + PG(15:1(11Z)/15:1(11Z)); enzyme: Phosphatidylglycerophosphatase GEP4, mitochondrial (GEP4)
4. PG(15:1(11Z)/15:1(11Z)) + CDP-DG(15:1(9Z)/23:1(9Z)) => Cytidine monophosphate + Hydrogen Ion + CL(15:1(11Z)/15:1(11Z)/15:1(9Z)/23:1(9Z)); enzyme: Cardiolipin synthase (CRD1)
5. CL(15:1(11Z)/15:1(11Z)/15:1(9Z)/23:1(9Z)) => 1-MLCL(0:0/16:0/16:0/16:0); enzyme: Cld1p (N1P9W4)
6. 2-MLCL(16:0/16:0/16:0/0:0) => CL(15:1(11Z)/15:1(11Z)/15:1(9Z)/23:1(9Z)); enzyme: Taz1p (N1NWI7)

Proteins
Probable 1-acyl-sn-glycerol-3-phosphate acyltransferase (SLC1, YDL052C, P33333); Glycerol-3-phosphate O-acyltransferase 1 (GPT1, YBL011W, P32784); Glycerol-3-phosphate O-acyltransferase 2 (GPT2, YKR067W, P36148); Lysophospholipid acyltransferase (ALE1, YOR175C, Q08548); CDP-diacylglycerol--glycerol-3-phosphate 3-phosphatidyltransferase (PGS1, YCL004W, P25578); Phosphatidate cytidylyltransferase (CDS1, YBR029C, P38221); Cardiolipin synthase (CRD1, YDL142C, Q07560); Lipase 5 (TGL5, YOR081C, Q12043); Lipase 4 (TGL4, YKR089C, P36165); Phosphatidylglycerophosphatase GEP4, mitochondrial (GEP4, YHR100C, P38812); Taz1p (N1NWI7); Cld1p (N1P9W4); Mitochondrial distribution and morphology protein 35 (MDM35, YKL053C-A, O60200); Mitochondrial distribution and morphology protein 10 (MDM10, YAL010C, P18409); Maintenance of mitochondrial morphology protein 1 (MMM1, YLL006W, P41800); Mitochondrial distribution and morphology protein 34 (MDM34, YGL219C, P53083); Phosphatidate cytidylyltransferase, mitochondrial (TAM41, YGR046W, P53230); Protein UPS1, mitochondrial (UPS1, YLR193C, Q05776); Lysophosphatidic acid:oleoyl-CoA acyltransferase 1 (LOA1, YPR139C, Q06508); Mitochondrial distribution and morphology protein 12 (MDM12, YOL009C, Q92328)

Metabolites
Coenzyme A; Glycerol 3-phosphate; Pyrophosphate; LPA(16:0/0:0); Cytidine triphosphate; Palmityl-CoA; Dihydroxyacetone phosphate; Cytidine monophosphate; NADPH; NADP; hexadec-2-enoyl-CoA; palmitoyl-CoA; hydron; water; phosphate; PA(16:0/16:1(9Z)); CL(15:1(11Z)/15:1(11Z)/15:1(9Z)/23:1(9Z)); 1-MLCL(0:0/16:0/16:0/16:0); 2-MLCL(16:0/16:0/16:0/0:0); CDP-DG(15:1(11Z)/15:1(11Z)); CDP-DG(15:1(9Z)/23:1(9Z)); PA(15:1(11Z)/15:1(11Z)); PGP(15:1(11Z)/15:1(11Z)); PG(15:1(11Z)/15:1(11Z)); Glycerone phosphate